# Cardiolipin Biosynthesis CL(a-13:0/i-20:0/i-21:0/a-21:0) (SMP0048106, PW049012)

Organism: Homo sapiens
Category: Disease

## Reactions
1. NADH + Dihydroxyacetone phosphate + Hydrogen Ion => NAD + Glycerol 3-phosphate; enzyme: Glycerol-3-phosphate dehydrogenase [NAD(+)], cytoplasmic (GPD1)
2. Anteisotridecanoyl-CoA + Glycerol 3-phosphate => Coenzyme A + LPA(a-13:0/0:0); enzyme: Glycerol-3-phosphate acyltransferase 1, mitochondrial (GPAM)
3. LPA(a-13:0/0:0) + Isoeicosanoyl-CoA => Coenzyme A + PA(a-13:0/i-20:0); enzyme: 1-acyl-sn-glycerol-3-phosphate acyltransferase epsilon (AGPAT5)
4. Cytidine triphosphate + PA(a-13:0/i-20:0) => CDP-DG(a-13:0/i-20:0) + Pyrophosphate; enzyme: Phosphatidate cytidylyltransferase 2 (CDS2); EC 2.7.7.41
5. CDP-DG(a-13:0/i-20:0) + Glycerol 3-phosphate => Cytidine monophosphate + PGP(a-13:0/i-20:0); enzyme: CDP-diacylglycerol--glycerol-3-phosphate 3-phosphatidyltransferase, mitochondrial (PGS1); EC 2.7.8.5
6. Water + PGP(a-13:0/i-20:0) => PG(a-13:0/i-20:0) + Phosphate; enzyme: Phosphatidylglycerophosphatase and protein-tyrosine phosphatase 1 (PTPMT1)
7. CDP-DG(i-21:0/a-21:0) + PG(a-13:0/i-20:0) => Cytidine monophosphate + CL(a-13:0/i-20:0/i-21:0/a-21:0); enzyme: Cardiolipin synthase (CRLS1)

## Linked pathways
Glycolysis via Dihydroxyacetone phosphate

## Proteins
Phosphatidate cytidylyltransferase 2 (CDS2, O95674); Cardiolipin synthase (CRLS1, Q9UJA2); CDP-diacylglycerol--glycerol-3-phosphate 3-phosphatidyltransferase, mitochondrial (PGS1, Q32NB8); Glycerol-3-phosphate acyltransferase 1, mitochondrial (GPAM, Q9HCL2); Glycerol-3-phosphate dehydrogenase [NAD(+)], cytoplasmic (GPD1, P21695); Phosphatidylglycerophosphatase and protein-tyrosine phosphatase 1 (PTPMT1, Q8WUK0); 1-acyl-sn-glycerol-3-phosphate acyltransferase epsilon (AGPAT5, Q9NUQ2)

## Metabolites
Anteisotridecanoyl-CoA; CDP-DG(a-13:0/i-20:0); CDP-DG(i-21:0/a-21:0); CL(a-13:0/i-20:0/i-21:0/a-21:0); Coenzyme A; Cytidine monophosphate; Cytidine triphosphate; Dihydroxyacetone phosphate; Glycerol 3-phosphate; Hydrogen Ion; Isoeicosanoyl-CoA; LPA(a-13:0/0:0); NAD; NADH; PA(a-13:0/i-20:0); PG(a-13:0/i-20:0); PGP(a-13:0/i-20:0); Phosphate; Pyrophosphate; Water

## Summary
Cardiolipin (CL) is an important component of the inner mitochondrial membrane where it constitutes about 20% of the total lipid composition. It is essential for the optimal function of numerous enzymes that are involved in mitochondrial energy metabolism. (Wikipedia) Cardiolipin biosynthesis occurs mainly in the mitochondria, but there also exists an alternative synthesis route for CDP-diacylglycerol that takes place in the endoplasmic reticulum. This second route may supplement this pathway. All membrane-localized enzymes are coloured dark green in the image. First, dihydroxyacetone phosphate (or glycerone phosphate) from glycolysis is used by the cytosolic enzyme glycerol-3-phosphate dehydrogenase [NAD(+)] to synthesize sn-glycerol 3-phosphate. Second, the mitochondrial outer membrane enzyme glycerol-3-phosphate acyltransferase esterifies an acyl-group to the sn-1 position of sn-glycerol 3-phosphate to form 1-acyl-sn-glycerol 3-phosphate (lysophosphatidic acid or LPA). Third, the enzyme 1-acyl-sn-glycerol-3-phosphate acyltransferase converts LPA into phosphatidic acid (PA or 1,2-diacyl-sn-glycerol 3-phosphate) by esterifying an acyl-group to the sn-2 position of the glycerol backbone. PA is then transferred to the inner mitochondrial membrane to continue cardiolipin synthesis. Fourth, magnesium-dependent phosphatidate cytidylyltransferase catalyzes the conversion of PA into CDP-diacylglycerol. Fifth, CDP-diacylglycerol--glycerol-3-phosphate 3-phosphatidyltransferase synthesizes phosphatidylglycerophosphate (PGP). Sixth, phosphatidylglycerophosphatase and protein-tyrosine phosphatase dephosphorylates PGP to form phosphatidylglycerol (PG). Last, cardiolipin synthase catalyzes the synthesis of cardiolipin by transferring a phosphatidyl group from a second CDP-diacylglycerol to PG. It requires a divalent metal cation cofactor. Newly synthesized cardiolipins undergo remodeling, a process carried out by the enzyme tafazzin. A mutated tafazzin gene disrupts this post-synthetic remodeling and causes Barth syndrome (BTHS), an X-linked human disease (PMID: 16973164). BTHS patients seem to lack acyl specificity and consequently, many potential cardiolipin species can exist (PMID: 16226238).

## References
PMID 16678169, PMID 21173190, PMID 22409430, PMID 18238778, PMID 16460752, PMID 24549054, PMID 7772607, PMID 14702039, PMID 17974005